Path2Models BMID000000141524: Biosynthesis of ansamycins
Organism: Thiomonas intermedia (strain K12)
1 reaction and 1 gene.
The model assigns no subsystems; reactions are grouped by the KEGG pathway of their KEGG reaction, so a group may be only a fragment of its pathway. Arrows are two-way because the pipeline did not curate directions.

- sedoheptulose 7-phosphate(2-) + 1-deoxy-1-imino-D-erythrose 4-phosphate <=> 3-amino-3-deoxy-D-fructose 6-phosphate + D-ribose 5-phosphate in the intracellular. sedoheptulose-7-phosphate:D-glyceraldehyde-3-phosphate glycolaldehydetransferase (EC 2.2.1.-, 2.2.1.1), encoded by Tint_0138.